One subsystem of Model Exported from COBRA Toolbox (emilpaulitz/PCM), a genome-scale metabolic model of an organism or community that the file does not name: 4 reactions and 3 genes.

reaction | equation | compartment | EC | gene rule | PMID
ATP:dTDP phosphotransferase | Adenosine 5-triphosphate + H+, proton + dTDP ⇌ Adenosine 5-diphosphate + dTTP | chloroplast | 2.7.4.6 | GH714_023802 or lcl_JAAGAX010000005.1_prot_KAF2313454.1_2353 or lcl_JAAGAX010000014.1_prot_KAF2293220.1_352 | -
ATP:dCDP phosphotransferase | Adenosine 5-triphosphate + H+, proton + dCDP ⇌ Adenosine 5-diphosphate + dCTP | chloroplast | 2.7.4.6 | GH714_023802 or lcl_JAAGAX010000005.1_prot_KAF2313454.1_2353 or lcl_JAAGAX010000014.1_prot_KAF2293220.1_352 | -
ATP:dUDP phosphotransferase | Adenosine 5-triphosphate + dUDP ⇌ Adenosine 5-diphosphate + dUTP | chloroplast | 2.7.4.6 | GH714_023802 or lcl_JAAGAX010000005.1_prot_KAF2313454.1_2353 or lcl_JAAGAX010000014.1_prot_KAF2293220.1_352 | -
dUTP nucleotidohydrolase | H2O, water + H+, proton + dUTP → Diphosphate, Pyrophosphate + dUMP | chloroplast | 3.6.1.23 | unknown gene | -

Genes: GH714_023802, lcl_JAAGAX010000005.1_prot_KAF2313454.1_2353, lcl_JAAGAX010000014.1_prot_KAF2293220.1_352

Subsystem: MetaCyc:pyrimidine deoxyribonucleotides de novo biosynthesis I